One subsystem of AGORA2 Enterococcus faecalis B2488, a genome-scale metabolic model of Enterococcus faecalis B2488, version 2.01: 7 reactions and 9 genes.

- L-arabinitol + NADP+ ⇌ L-arabinose + H+ + NADPH in the cytosol. L-arabinitol:NADP oxidoreductase (EC 1.1.1.21), encoded by S9W_RS09765 or S9W_RS07245.
- D-Mannonate → 2-Dehydro-3-deoxy-D-gluconate + H2O in the cytosol. D-mannonate hydrolyase (EC 4.2.1.8), encoded by S9W_RS18690.
- 2-Dehydro-3-deoxy-D-gluconate + ATP → 2-Dehydro-3-deoxy-D-gluconate 6-phosphate + ADP + H+ in the cytosol. 2-dehydro-3-deoxygluconokinase (EC 2.7.1.178, 2.7.1.45), encoded by S9W_RS06280 or S9W_RS15180.
- L-Ribulose 5-phosphate ⇌ L-Xylulose 5-phosphate in the cytosol. L-ribulose-5-phosphate 3-epimerase (EC 5.1.3.22, 5.-.-.-), encoded by 1157357.3.2953_38.peg.
- L-Ribulose 5-phosphate ⇌ D-xylulose 5-phosphate(2-) in the cytosol. L-ribulose-phosphate 4-epimerase (EC 5.1.3.4), encoded by S9W_RS09735.
- ATP + L-xylulose ⇌ ADP + H+ + L-Xylulose 1-phosphate in the cytosol. Rhamnulokinase (EC 2.7.1.5), encoded by S9W_RS06320.
- aldehydo-D-xylose ⇌ D-xylulose in the cytosol. xylose isomerase (EC 5.3.1.5), encoded by S9W_RS06880.

Subsystem: Pentose and glucuronate interconversions